A KEGG organism pathway
Organism: Neisseria gonorrhoeae FA 1090 (Prokaryotes > Bacteria > Betaproteobacteria > Neisseria)
Projected from a reference pathway through KEGG orthologs, so not all of it need apply to this organism.

[Reactions]
- trans-3-Chloro-2-propene-1-ol => trans-3-Chloroallyl aldehyde. trans-3-Chloro-2-propene-1-ol + NAD+ <=> trans-3-Chloroallyl aldehyde + NADH + H+ (R05233, EC 1.1.1.1). Catalysed by alcohol dehydrogenase, propanol-preferring: adhP (NGO_1442).
- cis-3-Chloro-2-propene-1-ol => cis-3-Chloroallyl aldehyde. cis-3-Chloro-2-propene-1-ol + NAD+ <=> cis-3-Chloroallyl aldehyde + NADH + H+ (R05234, EC 1.1.1.1). Catalysed by alcohol dehydrogenase, propanol-preferring: adhP.

This pathway is Chloroalkane and chloroalkene degradation - Neisseria gonorrhoeae FA 1090.
KEGG pathway ngo00625
Class: Metabolism > Xenobiotics biodegradation and metabolism
